A KEGG organism pathway
Organism: Planococcus halotolerans (Prokaryotes > Bacteria > Bacilli > Planococcus)
Projected from a reference pathway through KEGG orthologs, so not all of it need apply to this organism.
Only part of this genome's gene assignments is listed here. (part 2 of 7)

Reaction sequence 7:
9. 2-Phospho-D-glycerate <=> Phosphoenolpyruvate. 2-Phospho-D-glycerate <=> Phosphoenolpyruvate + H2O (R00658, EC 4.2.1.11). Catalysed by enolase 1/2/3: DNR44_015070.
10. Phosphoenolpyruvate <=> Pyruvate. ATP + Pyruvate <=> ADP + Phosphoenolpyruvate (R00200, EC 2.7.1.40). Catalysed by pyruvate kinase: pyk (DNR44_014105).

Reaction sequence 8:
1. 5-Phospho-alpha-D-ribose 1-diphosphate <=> 1-(5-Phospho-D-ribosyl)-ATP. 1-(5-Phospho-D-ribosyl)-ATP + Diphosphate <=> ATP + 5-Phospho-alpha-D-ribose 1-diphosphate (R01071, EC 2.4.2.17). Catalysed by ATP phosphoribosyltransferase: DNR44_015180; ATP phosphoribosyltransferase regulatory subunit: DNR44_015185.
2. 1-(5-Phospho-D-ribosyl)-ATP <=> Phosphoribosyl-AMP. 1-(5-Phospho-D-ribosyl)-ATP + H2O <=> Phosphoribosyl-AMP + Diphosphate (R04035, EC 3.6.1.31). Catalysed by phosphoribosyl-AMP cyclohydrolase / phosphoribosyl-ATP pyrophosphohydrolase: DNR44_015150.
3. Phosphoribosyl-AMP <=> 5-(5-Phospho-D-ribosylaminoformimino)-1-(5-phosphoribosyl)-imidazole-4-carboxamide. Phosphoribosyl-AMP + H2O <=> 5-(5-Phospho-D-ribosylaminoformimino)-1-(5-phosphoribosyl)-imidazole-4-carboxamide (R04037, EC 3.5.4.19). Catalysed by phosphoribosyl-AMP cyclohydrolase / phosphoribosyl-ATP pyrophosphohydrolase: DNR44_015150.
4. 5-(5-Phospho-D-ribosylaminoformimino)-1-(5-phosphoribosyl)-imidazole-4-carboxamide <=> N-(5'-Phospho-D-1'-ribulosylformimino)-5-amino-1-(5''-phospho-D-ribosyl)-4-imidazolecarboxamide (R04640, EC 5.3.1.16). Catalysed by phosphoribosylformimino-5-aminoimidazole carboxamide ribotide isomerase: hisA (DNR44_015160).
5. N-(5'-Phospho-D-1'-ribulosylformimino)-5-amino-1-(5''-phospho-D-ribosyl)-4-imidazolecarboxamide <=> D-erythro-1-(Imidazol-4-yl)glycerol 3-phosphate. N-(5'-Phospho-D-1'-ribulosylformimino)-5-amino-1-(5''-phospho-D-ribosyl)-4-imidazolecarboxamide + L-Glutamine <=> D-erythro-1-(Imidazol-4-yl)glycerol 3-phosphate + 1-(5'-Phosphoribosyl)-5-amino-4-imidazolecarboxamide + L-Glutamate (R04558, EC 4.3.2.10). Catalysed by imidazole glycerol-phosphate synthase subunit HisF: hisF (DNR44_015155); imidazole glycerol-phosphate synthase subunit HisH: hisH (DNR44_015165).
6. D-erythro-1-(Imidazol-4-yl)glycerol 3-phosphate <=> 3-(Imidazol-4-yl)-2-oxopropyl phosphate. D-erythro-1-(Imidazol-4-yl)glycerol 3-phosphate <=> 3-(Imidazol-4-yl)-2-oxopropyl phosphate + H2O (R03457, EC 4.2.1.19). Catalysed by imidazoleglycerol-phosphate dehydratase: hisB (DNR44_015170).
7. 3-(Imidazol-4-yl)-2-oxopropyl phosphate <=> L-Histidinol phosphate. L-Histidinol phosphate + 2-Oxoglutarate <=> 3-(Imidazol-4-yl)-2-oxopropyl phosphate + L-Glutamate (R03243, EC 2.6.1.9). Catalysed by histidinol-phosphate aminotransferase: DNR44_002090.
8. L-Histidinol phosphate <=> L-Histidinol. L-Histidinol phosphate + H2O <=> L-Histidinol + Orthophosphate (R03013, EC 3.1.3.15). Catalysed by histidinol-phosphatase (PHP family): hisJ (DNR44_014235).
9. L-Histidinol <=> L-Histidinal. L-Histidinol + NAD+ <=> L-Histidinal + NADH + H+ (R03012, EC 1.1.1.23). Catalysed by histidinol dehydrogenase: hisD (DNR44_015175).
10. L-Histidinal <=> L-Histidine. L-Histidinal + H2O + NAD+ <=> L-Histidine + NADH + H+ (R01163, EC 1.1.1.23). Catalysed by histidinol dehydrogenase: hisD.

Reaction sequence 9:
1. L-Aspartate <=> 4-Phospho-L-aspartate. ATP + L-Aspartate <=> ADP + 4-Phospho-L-aspartate (R00480, EC 2.7.2.4). Catalysed by aspartate kinase: DNR44_008215, DNR44_013855.
2. 4-Phospho-L-aspartate <=> L-Aspartate 4-semialdehyde. L-Aspartate 4-semialdehyde + Orthophosphate + NADP+ <=> 4-Phospho-L-aspartate + NADPH + H+ (R02291, EC 1.2.1.11). Catalysed by aspartate-semialdehyde dehydrogenase: DNR44_010645.
3. L-Aspartate 4-semialdehyde <=> (2S,4S)-4-Hydroxy-2,3,4,5-tetrahydrodipicolinate. L-Aspartate 4-semialdehyde + Pyruvate <=> (2S,4S)-4-Hydroxy-2,3,4,5-tetrahydrodipicolinate + H2O (R10147, EC 4.3.3.7). Catalysed by 4-hydroxy-tetrahydrodipicolinate synthase: DNR44_005620, dapA (DNR44_006140).
4. (2S,4S)-4-Hydroxy-2,3,4,5-tetrahydrodipicolinate <=> 2,3,4,5-Tetrahydrodipicolinate. 2,3,4,5-Tetrahydrodipicolinate + NAD+ + H2O <=> (2S,4S)-4-Hydroxy-2,3,4,5-tetrahydrodipicolinate + NADH + H+ (R04198, EC 1.17.1.8). Catalysed by 4-hydroxy-tetrahydrodipicolinate reductase: DNR44_011190. Alternatively: 2,3,4,5-Tetrahydrodipicolinate + NADP+ + H2O <=> (2S,4S)-4-Hydroxy-2,3,4,5-tetrahydrodipicolinate + NADPH + H+ (R04199, EC 1.17.1.8). Catalysed by 4-hydroxy-tetrahydrodipicolinate reductase: DNR44_011190.
5. 2,3,4,5-Tetrahydrodipicolinate <=> N-Acetyl-L-2-amino-6-oxopimelate. 2,3,4,5-Tetrahydrodipicolinate + Acetyl-CoA + H2O <=> N-Acetyl-L-2-amino-6-oxopimelate + CoA (R04364, EC 2.3.1.89). Catalysed by tetrahydrodipicolinate N-acetyltransferase: dapD (DNR44_009415).
6. N-Acetyl-L-2-amino-6-oxopimelate <=> N6-Acetyl-LL-2,6-diaminoheptanedioate. N6-Acetyl-LL-2,6-diaminoheptanedioate + 2-Oxoglutarate <=> N-Acetyl-L-2-amino-6-oxopimelate + L-Glutamate (R04467, EC 2.6.1.-). Catalysed by aminotransferase: DNR44_007820.
7. N6-Acetyl-LL-2,6-diaminoheptanedioate <=> LL-2,6-Diaminoheptanedioate. N6-Acetyl-LL-2,6-diaminoheptanedioate + H2O <=> Acetate + LL-2,6-Diaminoheptanedioate (R02733, EC 3.5.1.47). Catalysed by N-acetyldiaminopimelate deacetylase: DNR44_009420.
8. LL-2,6-Diaminoheptanedioate <=> meso-2,6-Diaminoheptanedioate (R02735, EC 5.1.1.7). Catalysed by diaminopimelate epimerase: dapF (DNR44_011540).
9. meso-2,6-Diaminoheptanedioate <=> L-Lysine. meso-2,6-Diaminoheptanedioate <=> L-Lysine + CO2 (R00451, EC 4.1.1.20). Catalysed by diaminopimelate decarboxylase: lysA (DNR44_010925).

Reaction sequence 10:
1. GTP <=> 2,5-Diamino-6-(5-phospho-D-ribosylamino)pyrimidin-4(3H)-one. GTP + 4 H2O <=> Formate + 2,5-Diamino-6-(5-phospho-D-ribosylamino)pyrimidin-4(3H)-one + 2 Orthophosphate (R00425, EC 3.5.4.25). Catalysed by GTP cyclohydrolase II: ribA (DNR44_002055); 3,4-dihydroxy 2-butanone 4-phosphate synthase / GTP cyclohydrolase II: ribB (DNR44_006700).
2. 2,5-Diamino-6-(5-phospho-D-ribosylamino)pyrimidin-4(3H)-one <=> 5-Amino-6-(5'-phosphoribosylamino)uracil. 2,5-Diamino-6-(5-phospho-D-ribosylamino)pyrimidin-4(3H)-one + H2O <=> 5-Amino-6-(5'-phosphoribosylamino)uracil + Ammonia (R03459, EC 3.5.4.26). Catalysed by diaminohydroxyphosphoribosylaminopyrimidine deaminase / 5-amino-6-(5-phosphoribosylamino)uracil reductase: ribD (DNR44_002060).
3. 5-Amino-6-(5'-phosphoribosylamino)uracil <=> 5-Amino-6-(5'-phospho-D-ribitylamino)uracil. 5-Amino-6-(5'-phospho-D-ribitylamino)uracil + NADP+ <=> 5-Amino-6-(5'-phosphoribosylamino)uracil + NADPH + H+ (R03458, EC 1.1.1.193). Catalysed by diaminohydroxyphosphoribosylaminopyrimidine deaminase / 5-amino-6-(5-phosphoribosylamino)uracil reductase: ribD.
4. 5-Amino-6-(5'-phospho-D-ribitylamino)uracil <=> 5-Amino-6-(1-D-ribitylamino)uracil. 5-Amino-6-(5'-phospho-D-ribitylamino)uracil + H2O <=> 5-Amino-6-(1-D-ribitylamino)uracil + Orthophosphate (R07280, EC 3.1.3.104). Catalysed by 5-amino-6-(5-phospho-D-ribitylamino)uracil phosphatase: DNR44_009050.
5. New starting compound: D-Ribulose 5-phosphate <=> L-3,4-Dihydroxybutan-2-one 4-phosphate. D-Ribulose 5-phosphate <=> L-3,4-Dihydroxybutan-2-one 4-phosphate + Formate (R07281, EC 4.1.99.12). Catalysed by 3,4-dihydroxy 2-butanone 4-phosphate synthase: ribB.
6. 5-Amino-6-(1-D-ribitylamino)uracil + L-3,4-Dihydroxybutan-2-one 4-phosphate <=> 6,7-Dimethyl-8-(D-ribityl)lumazine. 5-Amino-6-(1-D-ribitylamino)uracil + L-3,4-Dihydroxybutan-2-one 4-phosphate <=> 6,7-Dimethyl-8-(D-ribityl)lumazine + 2 H2O + Orthophosphate (R04457, EC 2.5.1.78). Catalysed by 6,7-dimethyl-8-ribityllumazine synthase: DNR44_006705.
7. 6,7-Dimethyl-8-(D-ribityl)lumazine <=> Riboflavin. 2 6,7-Dimethyl-8-(D-ribityl)lumazine <=> Riboflavin + 5-Amino-6-(1-D-ribitylamino)uracil (R00066, EC 2.5.1.9). Catalysed by riboflavin synthase: ribE (DNR44_006695).
8. Riboflavin <=> FMN. ATP + Riboflavin <=> ADP + FMN (R00549, EC 2.7.1.26). Catalysed by riboflavin kinase / FMN adenylyltransferase: ribF (DNR44_010625).
9. FMN <=> FAD. ATP + FMN <=> Diphosphate + FAD (R00161, EC 2.7.7.2). Catalysed by riboflavin kinase / FMN adenylyltransferase: ribF.

Reaction sequence 11:
1. Oxaloacetate <=> Phosphoenolpyruvate. ATP + Oxaloacetate <=> ADP + Phosphoenolpyruvate + CO2 (R00341, EC 4.1.1.49). Catalysed by phosphoenolpyruvate carboxykinase (ATP): pckA (DNR44_014480).
2. Phosphoenolpyruvate <=> 2-Phospho-D-glycerate. Reaction R00658 (DNR44_015070), as in step 9 of reaction sequence 7.
3. 2-Phospho-D-glycerate <=> 3-Phospho-D-glycerate. Reaction R01518 (DNR44_006710, DNR44_015075, DNR44_004165), as in step 8 of reaction sequence 7.
4. 3-Phospho-D-glycerate <=> 3-Phospho-D-glyceroyl phosphate. Reaction R01512 (pgk), as in step 7 of reaction sequence 7.
5. 3-Phospho-D-glyceroyl phosphate <=> D-Glyceraldehyde 3-phosphate. Reaction R01061 (gap, DNR44_014040), as in step 6 of reaction sequence 7. Alternatively: Reaction R01063 (DNR44_014040), as in step 6 of reaction sequence 7.
6. D-Glyceraldehyde 3-phosphate <=> Glycerone phosphate. Reaction R01015 (DNR44_015080), as in step 5 of reaction sequence 7.
7. Glycerone phosphate + D-Glyceraldehyde 3-phosphate <=> D-Fructose 1,6-bisphosphate. Reaction R01068 (DNR44_016485, DNR44_007595), as in step 4 of reaction sequence 7.
8. D-Fructose 1,6-bisphosphate <=> D-Fructose 6-phosphate. D-Fructose 1,6-bisphosphate + H2O <=> D-Fructose 6-phosphate + Orthophosphate (R00762, EC 3.1.3.11). Catalysed by fructose-1,6-bisphosphatase II: glpX (DNR44_007610); fructose-1,6-bisphosphatase III: DNR44_004570.

Reaction sequence 12:
1. Chorismate <=> Isochorismate (R01717, EC 5.4.4.2). Catalysed by menaquinone-specific isochorismate synthase: DNR44_014560.
2. Isochorismate <=> 2-Succinyl-5-enolpyruvyl-6-hydroxy-3-cyclohexene-1-carboxylate. Isochorismate + 2-Oxoglutarate <=> 2-Succinyl-5-enolpyruvyl-6-hydroxy-3-cyclohexene-1-carboxylate + CO2 (R08165, EC 2.2.1.9). Catalysed by 2-succinyl-5-enolpyruvyl-6-hydroxy-3-cyclohexene-1-carboxylate synthase: menD (DNR44_014555).
3. 2-Succinyl-5-enolpyruvyl-6-hydroxy-3-cyclohexene-1-carboxylate <=> (1R,6R)-6-Hydroxy-2-succinylcyclohexa-2,4-diene-1-carboxylate. 2-Succinyl-5-enolpyruvyl-6-hydroxy-3-cyclohexene-1-carboxylate <=> (1R,6R)-6-Hydroxy-2-succinylcyclohexa-2,4-diene-1-carboxylate + Pyruvate (R08166, EC 4.2.99.20). Catalysed by 2-succinyl-6-hydroxy-2,4-cyclohexadiene-1-carboxylate synthase: menH (DNR44_014550).
4. (1R,6R)-6-Hydroxy-2-succinylcyclohexa-2,4-diene-1-carboxylate <=> 2-Succinylbenzoate. 2-Succinylbenzoate + H2O <=> (1R,6R)-6-Hydroxy-2-succinylcyclohexa-2,4-diene-1-carboxylate (R04031, EC 4.2.1.113). Catalysed by o-succinylbenzoate synthase: menC (DNR44_014530).
5. 2-Succinylbenzoate <=> 2-Succinylbenzoyl-CoA. ATP + 2-Succinylbenzoate + CoA <=> AMP + Diphosphate + 2-Succinylbenzoyl-CoA (R04030, EC 6.2.1.26). Catalysed by o-succinylbenzoate---CoA ligase: menE (DNR44_014535).
6. 2-Succinylbenzoyl-CoA <=> 1,4-Dihydroxy-2-naphthoyl-CoA. 2-Succinylbenzoyl-CoA <=> 1,4-Dihydroxy-2-naphthoyl-CoA + H2O (R07263, EC 4.1.3.36). Catalysed by naphthoate synthase: menB (DNR44_014545).
7. 1,4-Dihydroxy-2-naphthoyl-CoA <=> 1,4-Dihydroxy-2-naphthoate. 1,4-Dihydroxy-2-naphthoyl-CoA + H2O <=> 1,4-Dihydroxy-2-naphthoate + CoA (R07262, EC 3.1.2.28). Catalysed by 1,4-dihydroxy-2-naphthoyl-CoA hydrolase: DNR44_001990.
8. 1,4-Dihydroxy-2-naphthoate + all-trans-Polyprenyl diphosphate <=> Demethylmenaquinol. all-trans-Polyprenyl diphosphate + 1,4-Dihydroxy-2-naphthoate <=> Demethylmenaquinol + Diphosphate + CO2 (R10757, EC 2.5.1.74). Catalysed by 1,4-dihydroxy-2-naphthoate polyprenyltransferase: DNR44_014565.
9. Demethylmenaquinol <=> Menaquinol. Demethylmenaquinol + S-Adenosyl-L-methionine <=> Menaquinol + S-Adenosyl-L-homocysteine (R09736, EC 2.1.1.163). Catalysed by demethylmenaquinone methyltransferase / 2-methoxy-6-polyprenyl-1,4-benzoquinol methylase: DNR44_011100.

Reaction sequence 13:
1. D-Glyceraldehyde 3-phosphate + Pyruvate <=> 1-Deoxy-D-xylulose 5-phosphate. Pyruvate + D-Glyceraldehyde 3-phosphate <=> 1-Deoxy-D-xylulose 5-phosphate + CO2 (R05636, EC 2.2.1.7). Catalysed by 1-deoxy-D-xylulose-5-phosphate synthase: DNR44_012775.
2. 1-Deoxy-D-xylulose 5-phosphate <=> 2-C-Methyl-D-erythritol 4-phosphate. 2-C-Methyl-D-erythritol 4-phosphate + NADP+ <=> 1-Deoxy-D-xylulose 5-phosphate + NADPH + H+ (R05688, EC 1.1.1.267). Catalysed by 1-deoxy-D-xylulose-5-phosphate reductoisomerase: DNR44_010565.
3. 2-C-Methyl-D-erythritol 4-phosphate <=> 4-(Cytidine 5'-diphospho)-2-C-methyl-D-erythritol. 2-C-Methyl-D-erythritol 4-phosphate + CTP <=> 4-(Cytidine 5'-diphospho)-2-C-methyl-D-erythritol + Diphosphate (R05633, EC 2.7.7.60). Catalysed by 2-C-methyl-D-erythritol 4-phosphate cytidylyltransferase: ispD (DNR44_003175).
4. 4-(Cytidine 5'-diphospho)-2-C-methyl-D-erythritol <=> 2-Phospho-4-(cytidine 5'-diphospho)-2-C-methyl-D-erythritol. 4-(Cytidine 5'-diphospho)-2-C-methyl-D-erythritol + ATP <=> 2-Phospho-4-(cytidine 5'-diphospho)-2-C-methyl-D-erythritol + ADP (R05634, EC 2.7.1.148). Catalysed by 4-diphosphocytidyl-2-C-methyl-D-erythritol kinase: DNR44_003440.
5. 2-Phospho-4-(cytidine 5'-diphospho)-2-C-methyl-D-erythritol <=> 2-C-Methyl-D-erythritol 2,4-cyclodiphosphate. 2-Phospho-4-(cytidine 5'-diphospho)-2-C-methyl-D-erythritol <=> 2-C-Methyl-D-erythritol 2,4-cyclodiphosphate + CMP (R05637, EC 4.6.1.12). Catalysed by 2-C-methyl-D-erythritol 2,4-cyclodiphosphate synthase: DNR44_003170.
6. 2-C-Methyl-D-erythritol 2,4-cyclodiphosphate <=> 1-Hydroxy-2-methyl-2-butenyl 4-diphosphate. 2-C-Methyl-D-erythritol 2,4-cyclodiphosphate + 2 Reduced ferredoxin <=> 1-Hydroxy-2-methyl-2-butenyl 4-diphosphate + H2O + 2 Oxidized ferredoxin (R08689, EC 1.17.7.1). Catalysed by (E)-4-hydroxy-3-methylbut-2-enyl-diphosphate synthase: ispG (DNR44_012990). Alternatively: 1-Hydroxy-2-methyl-2-butenyl 4-diphosphate + H2O + Oxidized flavodoxin <=> 2-C-Methyl-D-erythritol 2,4-cyclodiphosphate + Reduced flavodoxin (R10859, EC 1.17.7.3). Catalysed by (E)-4-hydroxy-3-methylbut-2-enyl-diphosphate synthase: ispG.
7. 1-Hydroxy-2-methyl-2-butenyl 4-diphosphate <=> Isopentenyl diphosphate. 1-Hydroxy-2-methyl-2-butenyl 4-diphosphate + 2 Reduced ferredoxin + 2 H+ <=> Isopentenyl diphosphate + 2 Oxidized ferredoxin + H2O (R05884, EC 1.17.7.4). Catalysed by 4-hydroxy-3-methylbut-2-en-1-yl diphosphate reductase: DNR44_013025.
8. Isopentenyl diphosphate <=> Dimethylallyl diphosphate (R01123, EC 5.3.3.2). Catalysed by isopentenyl-diphosphate Delta-isomerase: DNR44_011055.

Reaction sequence 14:
1. L-Glutamyl-tRNA(Glu) <=> (S)-4-Amino-5-oxopentanoate. L-Glutamyl-tRNA(Glu) + NADPH + H+ <=> (S)-4-Amino-5-oxopentanoate + tRNA(Glu) + NADP+ (R04109, EC 1.2.1.70). Catalysed by glutamyl-tRNA reductase: DNR44_013635.
2. (S)-4-Amino-5-oxopentanoate <=> 5-Aminolevulinate. 5-Aminolevulinate <=> (S)-4-Amino-5-oxopentanoate (R02272, EC 5.4.3.8). Catalysed by glutamate-1-semialdehyde 2,1-aminomutase: hemL (DNR44_013610), DNR44_015715.
3. 5-Aminolevulinate <=> Porphobilinogen. 2 5-Aminolevulinate <=> Porphobilinogen + 2 H2O (R00036, EC 4.2.1.24). Catalysed by porphobilinogen synthase: hemB (DNR44_013615).
4. Porphobilinogen <=> Hydroxymethylbilane. 4 Porphobilinogen + H2O <=> Hydroxymethylbilane + 4 Ammonia (R00084, EC 2.5.1.61). Catalysed by hydroxymethylbilane synthase: hemC (DNR44_013625).
5. Hydroxymethylbilane <=> Uroporphyrinogen III. Hydroxymethylbilane <=> Uroporphyrinogen III + H2O (R03165, EC 4.2.1.75). Catalysed by uroporphyrinogen-III synthase: DNR44_013620.
6. Uroporphyrinogen III <=> Coproporphyrinogen III. Uroporphyrinogen III <=> Coproporphyrinogen III + 4 CO2 (R03197, EC 4.1.1.37). Catalysed by uroporphyrinogen decarboxylase: hemE (DNR44_015315).
7. Coproporphyrinogen III <=> Coproporphyrin III. Coproporphyrinogen III + 3 Oxygen <=> Coproporphyrin III + 3 Hydrogen peroxide (R04178, EC 1.3.3.15). Catalysed by protoporphyrinogen/coproporphyrinogen III oxidase: DNR44_002005.
8. Coproporphyrin III <=> Fe-coproporphyrin III. Fe-coproporphyrin III + 2 H+ <=> Coproporphyrin III + Fe2+ (R11329, EC 4.99.1.9). Catalysed by protoporphyrin/coproporphyrin ferrochelatase: hemH (DNR44_015310).
9. Fe-coproporphyrin III <=> Heme. Fe-coproporphyrin III + 2 Hydrogen peroxide <=> Heme + 2 CO2 + 4 H2O (R11522, EC 1.3.98.5). Catalysed by hydrogen peroxide-dependent heme synthase: DNR44_007425.

Reaction sequence 15:
1. ADP <=> dADP. dADP + Thioredoxin disulfide + H2O <=> Thioredoxin + ADP (R02017, EC 1.17.4.1). Catalysed by ribonucleoside-diphosphate reductase alpha chain: DNR44_005300, DNR44_012835; ribonucleoside-diphosphate reductase beta chain: DNR44_005305.
2. dADP <=> dATP. ATP + dADP <=> ADP + dATP (R01137, EC 2.7.4.6). Catalysed by nucleoside-diphosphate kinase: DNR44_011110.
3. New starting compound: GDP <=> dGDP. dGDP + Thioredoxin disulfide + H2O <=> GDP + Thioredoxin (R02019, EC 1.17.4.1). Catalysed by ribonucleoside-diphosphate reductase alpha chain: DNR44_005300, DNR44_012835; ribonucleoside-diphosphate reductase beta chain: DNR44_005305.
4. dGDP <=> dGTP. ATP + dGDP <=> ADP + dGTP (R01857, EC 2.7.4.6). Catalysed by nucleoside-diphosphate kinase: DNR44_011110.
5. New starting compound: CDP <=> dCDP. dCDP + Thioredoxin disulfide + H2O <=> Thioredoxin + CDP (R02024, EC 1.17.4.1). Catalysed by ribonucleoside-diphosphate reductase alpha chain: DNR44_005300, DNR44_012835; ribonucleoside-diphosphate reductase beta chain: DNR44_005305.
6. dCDP <=> dCTP. ATP + dCDP <=> ADP + dCTP (R02326, EC 2.7.4.6). Catalysed by nucleoside-diphosphate kinase: DNR44_011110.
7. New starting compound: UDP <=> dUDP. dUDP + Thioredoxin disulfide + H2O <=> Thioredoxin + UDP (R02018, EC 1.17.4.1). Catalysed by ribonucleoside-diphosphate reductase alpha chain: DNR44_005300, DNR44_012835; ribonucleoside-diphosphate reductase beta chain: DNR44_005305.
8. dUDP <=> dUTP. ATP + dUDP <=> ADP + dUTP (R02331, EC 2.7.4.6). Catalysed by nucleoside-diphosphate kinase: DNR44_011110.

Reaction sequence 16:
1. GTP <=> Formamidopyrimidine nucleoside triphosphate. Reaction R00428 (folE), as in step 1 of reaction sequence 3.
2. Formamidopyrimidine nucleoside triphosphate <=> 2,5-Diaminopyrimidine nucleoside triphosphate. Reaction R05046 (folE), as in step 2 of reaction sequence 3.
3. 2,5-Diaminopyrimidine nucleoside triphosphate <=> 2,5-Diamino-6-(5'-triphosphoryl-3',4'-trihydroxy-2'-oxopentyl)-amino-4-oxopyrimidine. Reaction R05048 (folE), as in step 3 of reaction sequence 3.
4. 2,5-Diamino-6-(5'-triphosphoryl-3',4'-trihydroxy-2'-oxopentyl)-amino-4-oxopyrimidine <=> 7,8-Dihydroneopterin 3'-triphosphate. Reaction R04639 (folE), as in step 4 of reaction sequence 3.
5. 7,8-Dihydroneopterin 3'-triphosphate <=> 6-Carboxy-5,6,7,8-tetrahydropterin. 7,8-Dihydroneopterin 3'-triphosphate + H2O <=> 6-Carboxy-5,6,7,8-tetrahydropterin + Acetaldehyde + Triphosphate (R09959, EC 4.1.2.50). Catalysed by 6-pyruvoyltetrahydropterin/6-carboxytetrahydropterin synthase: queD (DNR44_006025).
6. 6-Carboxy-5,6,7,8-tetrahydropterin <=> 7-Carboxy-7-carbaguanine. 6-Carboxy-5,6,7,8-tetrahydropterin <=> 7-Carboxy-7-carbaguanine + Ammonia (R10002, EC 4.3.99.3). Catalysed by 7-carboxy-7-deazaguanine synthase: queE (DNR44_006030).
7. 7-Carboxy-7-carbaguanine <=> 7-Cyano-7-carbaguanine. 2 ATP + Ammonia + 7-Carboxy-7-carbaguanine <=> 2 AMP + 2 Diphosphate + 7-Cyano-7-carbaguanine (R09978, EC 6.3.4.20). Catalysed by 7-cyano-7-deazaguanine synthase: queC (DNR44_006020).
8. 7-Cyano-7-carbaguanine <=> 7-Aminomethyl-7-carbaguanine. 7-Aminomethyl-7-carbaguanine + 2 NADP+ <=> 7-Cyano-7-carbaguanine + 2 NADPH + 2 H+ (R07605, EC 1.7.1.13). Catalysed by 7-cyano-7-deazaguanine reductase: queF (DNR44_002215).

Reaction sequence 17:
1. Phosphoenolpyruvate + D-Erythrose 4-phosphate <=> 2-Dehydro-3-deoxy-D-arabino-heptonate 7-phosphate. Phosphoenolpyruvate + D-Erythrose 4-phosphate + H2O <=> 2-Dehydro-3-deoxy-D-arabino-heptonate 7-phosphate + Orthophosphate (R01826, EC 2.5.1.54). Catalysed by 3-deoxy-7-phosphoheptulonate synthase / chorismate mutase: aroF (DNR44_014305).
2. 2-Dehydro-3-deoxy-D-arabino-heptonate 7-phosphate <=> 3-Dehydroquinate. 2-Dehydro-3-deoxy-D-arabino-heptonate 7-phosphate <=> 3-Dehydroquinate + Orthophosphate (R03083, EC 4.2.3.4). Catalysed by 3-dehydroquinate synthase: DNR44_011120.
3. 3-Dehydroquinate <=> 3-Dehydroshikimate. 3-Dehydroquinate <=> 3-Dehydroshikimate + H2O (R03084, EC 4.2.1.10). Catalysed by 3-dehydroquinate dehydratase II: aroQ (DNR44_012830).
4. 3-Dehydroshikimate <=> Shikimate. Shikimate + NADP+ <=> 3-Dehydroshikimate + NADPH + H+ (R02413, EC 1.1.1.25). Catalysed by shikimate dehydrogenase: aroE (DNR44_013230).
5. Shikimate <=> Shikimate 3-phosphate. ATP + Shikimate <=> ADP + Shikimate 3-phosphate (R02412, EC 2.7.1.71). Catalysed by shikimate kinase: DNR44_012865.
6. Shikimate 3-phosphate <=> 5-O-(1-Carboxyvinyl)-3-phosphoshikimate. Phosphoenolpyruvate + Shikimate 3-phosphate <=> Orthophosphate + 5-O-(1-Carboxyvinyl)-3-phosphoshikimate (R03460, EC 2.5.1.19). Catalysed by 3-phosphoshikimate 1-carboxyvinyltransferase: aroA (DNR44_011135).
7. 5-O-(1-Carboxyvinyl)-3-phosphoshikimate <=> Chorismate. 5-O-(1-Carboxyvinyl)-3-phosphoshikimate <=> Chorismate + Orthophosphate (R01714, EC 4.2.3.5). Catalysed by chorismate synthase: aroC (DNR44_011115).

Reaction sequence 18:
1. Oxaloacetate + Acetyl-CoA <=> Citrate. Citrate + CoA <=> Acetyl-CoA + H2O + Oxaloacetate (R00351, EC 2.3.3.1, 2.3.3.5). Catalysed by citrate synthase: DNR44_002770, citZ (DNR44_014095), citZ (DNR44_017275).
2. Citrate <=> Isocitrate. Citrate <=> cis-Aconitate + H2O (R01325, EC 4.2.1.3). Catalysed by aconitate hydratase: acnA (DNR44_012530). Then: Isocitrate <=> cis-Aconitate + H2O (R01900, EC 4.2.1.3). Catalysed by aconitate hydratase: acnA. Alternatively: Citrate <=> Isocitrate (R01324, EC 4.2.1.3). Catalysed by aconitate hydratase: acnA.
3. Isocitrate <=> 2-Oxoglutarate. Isocitrate + NADP+ <=> Oxalosuccinate + NADPH + H+ (R01899, EC 1.1.1.42). Catalysed by isocitrate dehydrogenase: DNR44_014090. Then: Oxalosuccinate <=> 2-Oxoglutarate + CO2 (R00268, EC 1.1.1.42). Catalysed by isocitrate dehydrogenase: DNR44_014090. Alternatively: Isocitrate + NADP+ <=> 2-Oxoglutarate + CO2 + NADPH + H+ (R00267, EC 1.1.1.42). Catalysed by isocitrate dehydrogenase: DNR44_014090.

Reaction sequence 19:
1. 2-Oxoglutarate + Enzyme N6-(lipoyl)lysine => [Dihydrolipoyllysine-residue succinyltransferase] S-succinyldihydrolipoyllysine. 2-Oxoglutarate + Thiamin diphosphate <=> 3-Carboxy-1-hydroxypropyl-ThPP + CO2 (R00621, EC 1.2.4.2). Catalysed by 2-oxoglutarate dehydrogenase E1 component: DNR44_011550. Then: 3-Carboxy-1-hydroxypropyl-ThPP + Enzyme N6-(lipoyl)lysine <=> [Dihydrolipoyllysine-residue succinyltransferase] S-succinyldihydrolipoyllysine + Thiamin diphosphate (R03316, EC 1.2.4.2). Catalysed by 2-oxoglutarate dehydrogenase E1 component: DNR44_011550. Alternatively: 2-Oxoglutarate + Enzyme N6-(lipoyl)lysine <=> [Dihydrolipoyllysine-residue succinyltransferase] S-succinyldihydrolipoyllysine + CO2 (R01700, EC 1.2.4.2). Catalysed by 2-oxoglutarate dehydrogenase E1 component: DNR44_011550.
2. [Dihydrolipoyllysine-residue succinyltransferase] S-succinyldihydrolipoyllysine => Succinyl-CoA + Enzyme N6-(dihydrolipoyl)lysine. Succinyl-CoA + Enzyme N6-(dihydrolipoyl)lysine <=> CoA + [Dihydrolipoyllysine-residue succinyltransferase] S-succinyldihydrolipoyllysine (R02570, EC 2.3.1.61). Catalysed by 2-oxoglutarate dehydrogenase E2 component (dihydrolipoamide succinyltransferase): odhB (DNR44_011555).
3. Enzyme N6-(dihydrolipoyl)lysine <=> Enzyme N6-(lipoyl)lysine. Enzyme N6-(dihydrolipoyl)lysine + NAD+ <=> Enzyme N6-(lipoyl)lysine + NADH + H+ (R07618, EC 1.8.1.4). Catalysed by dihydrolipoyl dehydrogenase: lpdA (DNR44_009545), lpdA (DNR44_012720).
4. Succinyl-CoA <=> Succinate. ATP + Succinate + CoA <=> ADP + Orthophosphate + Succinyl-CoA (R00405, EC 6.2.1.5). Catalysed by succinyl-CoA synthetase alpha subunit: sucD (DNR44_010495); succinyl-CoA synthetase beta subunit: sucC (DNR44_010490). Alternatively: Succinyl-CoA + Acetate <=> Acetyl-CoA + Succinate (R10343, EC 2.8.3.18). Catalysed by succinyl-CoA:acetate CoA-transferase: DNR44_006210, DNR44_006220, DNR44_017270.
5. Succinate <=> Fumarate. Quinone + Succinate <=> Hydroquinone + Fumarate (R02164, EC 1.3.5.1). Catalysed by succinate dehydrogenase flavoprotein subunit: sdhA (DNR44_013835); succinate dehydrogenase iron-sulfur subunit: sdhB (DNR44_013830).
6. Fumarate <=> (S)-Malate. (S)-Malate <=> Fumarate + H2O (R01082, EC 4.2.1.2). Catalysed by fumarate hydratase, class II: fumC (DNR44_001360).
7. (S)-Malate <=> Oxaloacetate. (S)-Malate + NAD+ <=> Oxaloacetate + NADH + H+ (R00342, EC 1.1.1.37). Catalysed by malate dehydrogenase: mdh (DNR44_014085). Alternatively: (S)-Malate + Quinone <=> Oxaloacetate + Hydroquinone (R00361, EC 1.1.5.4). Catalysed by malate dehydrogenase (quinone): DNR44_003920.

Reaction sequence 20:
1. D-Fructose 6-phosphate <=> D-Glucosamine 6-phosphate. L-Glutamine + D-Fructose 6-phosphate <=> L-Glutamate + D-Glucosamine 6-phosphate (R00768, EC 2.6.1.16). Catalysed by glutamine---fructose-6-phosphate transaminase (isomerizing): glmS (DNR44_002725).
2. D-Glucosamine 6-phosphate <=> alpha-D-Glucosamine 1-phosphate. alpha-D-Glucosamine 1-phosphate <=> D-Glucosamine 6-phosphate (R02060, EC 5.4.2.10). Catalysed by phosphoglucosamine mutase: DNR44_002730.
3. alpha-D-Glucosamine 1-phosphate <=> N-Acetyl-alpha-D-glucosamine 1-phosphate. Acetyl-CoA + alpha-D-Glucosamine 1-phosphate <=> CoA + N-Acetyl-alpha-D-glucosamine 1-phosphate (R05332, EC 2.3.1.157). Catalysed by bifunctional UDP-N-acetylglucosamine pyrophosphorylase / glucosamine-1-phosphate N-acetyltransferase: glmU (DNR44_003420).
4. N-Acetyl-alpha-D-glucosamine 1-phosphate <=> UDP-N-acetyl-alpha-D-glucosamine. UTP + N-Acetyl-alpha-D-glucosamine 1-phosphate <=> Diphosphate + UDP-N-acetyl-alpha-D-glucosamine (R00416, EC 2.7.7.23). Catalysed by bifunctional UDP-N-acetylglucosamine pyrophosphorylase / glucosamine-1-phosphate N-acetyltransferase: glmU.
5. UDP-N-acetyl-alpha-D-glucosamine <=> UDP-N-acetyl-3-(1-carboxyvinyl)-D-glucosamine. Phosphoenolpyruvate + UDP-N-acetyl-alpha-D-glucosamine <=> UDP-N-acetyl-3-(1-carboxyvinyl)-D-glucosamine + Orthophosphate (R00660, EC 2.5.1.7). Catalysed by UDP-N-acetylglucosamine 1-carboxyvinyltransferase: DNR44_007605, murA (DNR44_007735).
6. UDP-N-acetyl-3-(1-carboxyvinyl)-D-glucosamine <=> UDP-N-acetylmuramate. UDP-N-acetylmuramate + NAD+ <=> UDP-N-acetyl-3-(1-carboxyvinyl)-D-glucosamine + NADH + H+ (R03191, EC 1.3.1.98). Catalysed by UDP-N-acetylmuramate dehydrogenase: murB (DNR44_001010). Alternatively: UDP-N-acetylmuramate + NADP+ <=> UDP-N-acetyl-3-(1-carboxyvinyl)-D-glucosamine + NADPH + H+ (R03192, EC 1.3.1.98). Catalysed by UDP-N-acetylmuramate dehydrogenase: murB.

Reaction sequence 21:
1. Chorismate <=> Anthranilate. Chorismate + Ammonia <=> Anthranilate + Pyruvate + H2O (R00985, EC 4.1.3.27). Catalysed by anthranilate synthase component I: trpE (DNR44_004705); anthranilate synthase component II: DNR44_004700. Alternatively: Chorismate + L-Glutamine <=> Anthranilate + Pyruvate + L-Glutamate (R00986, EC 4.1.3.27). Catalysed by anthranilate synthase component I: trpE; anthranilate synthase component II: DNR44_004700.
2. Anthranilate <=> N-(5-Phospho-D-ribosyl)anthranilate. N-(5-Phospho-D-ribosyl)anthranilate + Diphosphate <=> Anthranilate + 5-Phospho-alpha-D-ribose 1-diphosphate (R01073, EC 2.4.2.18). Catalysed by anthranilate phosphoribosyltransferase: trpD (DNR44_001080).
3. N-(5-Phospho-D-ribosyl)anthranilate <=> 1-(2-Carboxyphenylamino)-1-deoxy-D-ribulose 5-phosphate (R03509, EC 5.3.1.24). Catalysed by phosphoribosylanthranilate isomerase: trpB (DNR44_001070).
4. 1-(2-Carboxyphenylamino)-1-deoxy-D-ribulose 5-phosphate <=> Indoleglycerol phosphate. 1-(2-Carboxyphenylamino)-1-deoxy-D-ribulose 5-phosphate <=> Indoleglycerol phosphate + CO2 + H2O (R03508, EC 4.1.1.48). Catalysed by indole-3-glycerol phosphate synthase: trpC (DNR44_001075).
5. Indoleglycerol phosphate <=> L-Tryptophan. L-Serine + Indoleglycerol phosphate <=> L-Tryptophan + D-Glyceraldehyde 3-phosphate + H2O (R02722, EC 4.2.1.20). Catalysed by tryptophan synthase alpha chain: DNR44_001065; tryptophan synthase beta chain: trpB.

Reaction sequence 22:
1. Acetyl-CoA + Oxaloacetate <=> Citrate. Reaction R00351 (DNR44_002770, citZ), as in step 1 of reaction sequence 18.
2. Citrate <=> cis-Aconitate. Reaction R01325 (acnA), as in step 2 of reaction sequence 18.
3. cis-Aconitate <=> Isocitrate. Reaction R01900 (acnA), as in step 2 of reaction sequence 18.
4. Isocitrate <=> Glyoxylate. Isocitrate <=> Succinate + Glyoxylate (R00479, EC 4.1.3.1). Catalysed by isocitrate/methylisocitrate lyase: aceA (DNR44_008800).
5. Acetyl-CoA + Glyoxylate <=> (S)-Malate. (S)-Malate + CoA <=> Acetyl-CoA + H2O + Glyoxylate (R00472, EC 2.3.3.9). Catalysed by malate synthase: aceB (DNR44_008795).
6. (S)-Malate <=> Oxaloacetate. Reaction R00342 (mdh), as in step 7 of reaction sequence 19.

Reaction sequence 23:
1. L-Aspartate <=> 4-Phospho-L-aspartate. Reaction R00480 (DNR44_008215, DNR44_013855), as in step 1 of reaction sequence 9.
2. 4-Phospho-L-aspartate <=> L-Aspartate 4-semialdehyde. Reaction R02291 (DNR44_010645), as in step 2 of reaction sequence 9.
3. L-Aspartate 4-semialdehyde <=> L-Homoserine. L-Homoserine + NAD+ <=> L-Aspartate 4-semialdehyde + NADH + H+ (R01773, EC 1.1.1.3). Catalysed by homoserine dehydrogenase: DNR44_008220. Alternatively: L-Homoserine + NADP+ <=> L-Aspartate 4-semialdehyde + NADPH + H+ (R01775, EC 1.1.1.3). Catalysed by homoserine dehydrogenase: DNR44_008220.
4. L-Homoserine <=> O-Phospho-L-homoserine. ATP + L-Homoserine <=> ADP + O-Phospho-L-homoserine (R01771, EC 2.7.1.39). Catalysed by homoserine kinase: DNR44_008230.
5. O-Phospho-L-homoserine <=> L-Threonine. O-Phospho-L-homoserine + H2O <=> L-Threonine + Orthophosphate (R01466, EC 4.2.3.1). Catalysed by threonine synthase: DNR44_008225.

Name of this pathway: Metabolic pathways - Planococcus halotolerans
KEGG pathway play01100
